# Bacterial chemotaxis - Alteromonas sp. I4
KEGG pathway alto02030
Organism: Alteromonas sp. I4 (Prokaryotes > Bacteria > other Gammaproteobacteria > Alteromonas)
Derived from the reference map by orthology, which does not show that the pathway is active here.
Only part of this genome's gene assignments is listed here.
Class: Cellular Processes > Cell motility

[Interactions and regulation (reference wiring, genes placed by orthology)]
AltI4_11140 [cheA] activates cheB3/cheB1/cheB2 by phosphorylation.
cheB3/cheB1/cheB2 activates and inhibits AltI4_11080 [mcp] group (AltI4_11080 [mcp], AltI4_26490 [mcp], AltI4_34000 [mcp], AltI4_42400 [mcp]) by demethylation.
AltI4_11080 [mcp] group activates AltI4_11140 [cheA].
cheR_1 group (cheR_1, cheR2, cheR_2, cheR_3) activates and inhibits AltI4_11080 [mcp] group by methylation.
cheC_1 binds cheD1_1/cheD1_2.
cheD1_1/cheD1_2 activates AltI4_11080 [mcp] group.
The complex of fliN + fliM + fliG acts indirectly on motB.

[Genes]
cheR_1 (AltI4_10670): chemotaxis protein methyltransferase CheR [K00575; EC 2.1.1.80]
cheR2 (AltI4_11120): chemotaxis protein methyltransferase CheR [K00575; EC 2.1.1.80]
cheR_2 (AltI4_30480): chemotaxis protein methyltransferase CheR [K00575; EC 2.1.1.80]
cheR_3 (AltI4_42470): chemotaxis protein methyltransferase CheR [K00575; EC 2.1.1.80]
fliG (AltI4_29990): flagellar motor switch protein FliG [K02410]
fliM (AltI4_29930): flagellar motor switch protein FliM [K02416]
fliN (AltI4_29920): flagellar motor switch protein FliN [K02417]
motB (AltI4_13110): chemotaxis protein MotB [K02557]
AltI4_11080: chemotaxis protein [K03406]
AltI4_26490: methyl-accepting chemotaxis protein [K03406]
AltI4_34000: methyl-accepting chemotaxis protein [K03406]
AltI4_42400: chemotaxis signal transduction system methyl accepting sensory transducer [K03406]
AltI4_11140: hypothetical protein [K03407; EC 2.7.13.3]
cheC_1 (AltI4_07770): chemotaxis protein CheC [K03410]
cheD1_1 (AltI4_10680): chemotaxis protein CheD [K03411; EC 3.5.1.44]
cheD1_2 (AltI4_42480): chemotaxis protein CheD [K03411; EC 3.5.1.44]
cheB3 (AltI4_11100): two-component system, chemotaxis family, protein-glutamate methylesterase/glutaminase [K03412; EC 3.1.1.61, 3.5.1.44]
cheB1 (AltI4_29790): two-component system, chemotaxis family, protein-glutamate methylesterase/glutaminase [K03412; EC 3.1.1.61, 3.5.1.44]
cheB2 (AltI4_42490): two-component system, chemotaxis family, protein-glutamate methylesterase/glutaminase [K03412; EC 3.1.1.61, 3.5.1.44]
cheZ (AltI4_29810): chemotaxis protein CheZ [K03414]
